# Metabolic pathways - Phenylobacterium montanum (part 8 of 9)
KEGG pathway caul01100
Organism: Phenylobacterium montanum (Prokaryotes > Bacteria > Alphaproteobacteria > Phenylobacterium)
Derived from the reference map by orthology, which does not show that the pathway is active here.

## Further reactions
  beta-D-Glucoside <=> D-Glucose. beta-D-Glucoside + H2O <=> D-Glucose + ROH (R03527, EC 3.2.1.21). Catalysed by beta-glucosidase: KCG34_03265, KCG34_04100, KCG34_07125, KCG34_08010, KCG34_10435, KCG34_10915, KCG34_11005, KCG34_12475, KCG34_25130; beta-glucosidase: KCG34_05535, KCG34_07090.
  D-Glucuronolactone <=> D-Glucarate. D-Glucuronolactone + NAD+ + 2 H2O <=> D-Glucarate + NADH + H+ (R02957, EC 1.2.1.3). Catalysed by aldehyde dehydrogenase (NAD+): KCG34_10695, KCG34_11275, KCG34_19845.
  2,5-Dioxopentanoate <=> 2-Oxoglutarate. 2,5-Dioxopentanoate + NAD+ + H2O <=> 2-Oxoglutarate + NADH + H+ (R11768, EC 1.2.1.-). Catalysed by alpha-ketoglutaric semialdehyde dehydrogenase: KCG34_25070.
  O-Succinyl-L-homoserine <=> L-Homocysteine. O-Succinyl-L-homoserine + Hydrogen sulfide <=> L-Homocysteine + Succinate (R01288, EC 2.5.1.-). Catalysed by O-succinylhomoserine sulfhydrylase: metZ (KCG34_20175).
  Indole-3-acetaldehyde <=> Indole-3-acetate. Indole-3-acetaldehyde + NAD+ + H2O <=> Indole-3-acetate + NADH + H+ (R02678, EC 1.2.1.3). Catalysed by aldehyde dehydrogenase (NAD+): KCG34_10695, KCG34_11275, KCG34_19845.
  (Indol-3-yl)acetamide <=> Indole-3-acetate. (Indol-3-yl)acetamide + H2O <=> Indole-3-acetate + Ammonia (R03096, EC 3.5.1.4). Catalysed by amidase: KCG34_01755, KCG34_04765, KCG34_05025, KCG34_13240, KCG34_14380, KCG34_15300, KCG34_22940.
  (Indol-3-yl)acetamide <=> 3-Indoleacetonitrile. (Indol-3-yl)acetamide <=> 3-Indoleacetonitrile + H2O (R04020, EC 4.2.1.84). Catalysed by nitrile hydratase subunit alpha: nthA (KCG34_09600); nitrile hydratase subunit beta: nthB (KCG34_09595).
  Benzoyl-CoA <=> Benzoate. ATP + Benzoate + CoA <=> AMP + Diphosphate + Benzoyl-CoA (R01422, EC 6.2.1.25). Catalysed by benzoate-CoA ligase: KCG34_06235.
  L-Formylkynurenine <=> Formylanthranilate. L-Formylkynurenine + H2O <=> Formylanthranilate + L-Alanine (R03936, EC 3.7.1.3). Catalysed by kynureninase: kynU.
  Formylanthranilate <=> Anthranilate. Formylanthranilate + H2O <=> Formate + Anthranilate (R00988, EC 3.5.1.9). Catalysed by arylformamidase: kynB.
  Anthranilate <=> L-Kynurenine. L-Kynurenine + H2O <=> Anthranilate + L-Alanine (R00987, EC 3.7.1.3). Catalysed by kynureninase: kynU.
  3-Hydroxyanthranilate <=> Cinnavalininate. 2 3-Hydroxyanthranilate + 4 Oxygen <=> Cinnavalininate + 2 Superoxide + 2 Hydrogen peroxide + 2 H+ (R02670, EC 1.11.1.21). Catalysed by catalase-peroxidase: katG.
  Nicotinate D-ribonucleotide <=> Deamino-NAD+. Deamino-NAD+ + H2O <=> AMP + Nicotinate D-ribonucleotide (R03004, EC 3.6.1.22, 3.6.1.9). Catalysed by NAD+ diphosphatase: nudC (KCG34_14830); nucleoside triphosphate diphosphatase: mazG.
  Nicotinate D-ribonucleotide <=> Nicotinate D-ribonucleoside. Nicotinate D-ribonucleotide + H2O <=> Nicotinate D-ribonucleoside + Orthophosphate (R03346, EC 3.1.3.5). Catalysed by 5'/3'-nucleotidase: surE.
  NAD+ <=> NADP+. ATP + NAD+ <=> ADP + NADP+ (R00104, EC 2.7.1.23). Catalysed by NAD+ kinase: KCG34_23280.
  NAD+ <=> Nicotinamide. NAD+ + Histone N6-acetyl-L-lysine + H2O <=> Nicotinamide + Histone-L-lysine + O-Acetyl-ADP-ribose + H+ (R10633, EC 2.3.1.286). Catalysed by NAD-dependent protein deacetylase/lipoamidase: KCG34_14330.
  NAD+ <=> Nicotinamide. NAD+ + Protein N6-acetyl-L-lysine + H2O <=> Nicotinamide + Protein lysine + O-Acetyl-ADP-ribose + H+ (R10634, EC 2.3.1.286). Catalysed by NAD-dependent protein deacetylase/lipoamidase: KCG34_14330.
  NAD+ <=> NADP+. NADPH + NAD+ + H+ <=> NADP+ + NADH + H+ (R13176, EC 7.1.1.1). Catalysed by proton-translocating NAD(P)+ transhydrogenase subunit alpha: KCG34_17140, KCG34_17145; proton-translocating NAD(P)+ transhydrogenase subunit beta: KCG34_17155.
  dGDP <=> dGTP. dGTP + Pyruvate <=> dGDP + Phosphoenolpyruvate (R01858, EC 2.7.1.40). Catalysed by pyruvate kinase: pyk.
  dGDP <=> dGMP. ATP + dGMP <=> ADP + dGDP (R02090, EC 2.7.4.8). Catalysed by guanylate kinase: gmk.
  dCDP <=> dCMP. ATP + dCMP <=> ADP + dCDP (R01665, EC 2.7.4.25). Catalysed by CMP/dCMP kinase: KCG34_18725.
  4-Methyl-2-oxopentanoate <=> L-Leucine. L-Leucine + H2O + NAD+ <=> 4-Methyl-2-oxopentanoate + Ammonia + NADH + H+ (R01088, EC 1.4.1.9). Catalysed by leucine dehydrogenase: KCG34_07595.
  Links Enzyme N6-(lipoyl)lysine + 4-Methyl-2-oxopentanoate and [Dihydrolipoyllysine-residue (2-methylpropanoyl)transferase] S-(3-methylbutanoyl)dihydrolipoyllysine. 4-Methyl-2-oxopentanoate + Enzyme N6-(lipoyl)lysine <=> [Dihydrolipoyllysine-residue (2-methylpropanoyl)transferase] S-(3-methylbutanoyl)dihydrolipoyllysine + CO2 (R01702, EC 1.2.4.4). Catalysed by 2-oxoisovalerate dehydrogenase E1 component subunit alpha: KCG34_24100; 2-oxoisovalerate dehydrogenase E1 component subunit beta: KCG34_24105; 2-oxoisovalerate dehydrogenase E1 component: KCG34_13715.
  (Alginate)n <=> Oligouronide with 4-deoxy-alpha-L-erythro-hex-4-enopyranuronosyl group (R03706, EC 4.2.2.3). Catalysed by poly(beta-D-mannuronate) lyase: KCG34_23210.
  L-Alanine <=> Pyruvate. L-Alanine + NAD+ + H2O <=> Pyruvate + Ammonia + NADH + H+ (R00396, EC 1.4.1.1). Catalysed by alanine dehydrogenase: ald (KCG34_04370).
  L-Alanine <=> D-Alanine (R00401, EC 5.1.1.1). Catalysed by alanine racemase: alr (KCG34_03610).
  Formate <=> CO2. Formate + NAD+ <=> H+ + CO2 + NADH (R00519, EC 1.17.1.9). Catalysed by formate dehydrogenase major subunit: fdhF (KCG34_19200); formate dehydrogenase iron-sulfur subunit: KCG34_19205; formate dehydrogenase subunit delta: KCG34_19195; formate dehydrogenase subunit gamma: KCG34_19210.
  4-Guanidinobutanamide <=> 4-Guanidinobutanoate. 4-Guanidinobutanamide + H2O <=> 4-Guanidinobutanoate + Ammonia (R03180, EC 3.5.1.4). Catalysed by amidase: KCG34_01755, KCG34_04765, KCG34_05025, KCG34_13240, KCG34_14380, KCG34_15300, KCG34_22940.
  L-Arginine <=> D-Arginine (R00567, EC 5.1.1.10). Catalysed by amino-acid racemase: KCG34_01255.
  D-Arginine <=> 5-Guanidino-2-oxopentanoate. D-Arginine + 2-Oxo acid <=> 5-Guanidino-2-oxopentanoate + D-Amino acid (R02924, EC 2.6.1.21). Catalysed by D-alanine transaminase: KCG34_03045.
  Indole <=> L-Tryptophan. L-Serine + Indole <=> L-Tryptophan + H2O (R00674, EC 4.2.1.20). Catalysed by tryptophan synthase alpha chain: trpA; tryptophan synthase beta chain: trpB.
  3-Dehydroshikimate <=> Shikimate. Shikimate + PQQ <=> 3-Dehydroshikimate + PQQH2 (R02415, EC 1.1.5.8). Catalysed by quinate dehydrogenase (quinone): KCG34_16830.
  Pyridoxal phosphate <=> Pyridoxamine phosphate. Pyridoxamine phosphate + H2O + Oxygen <=> Pyridoxal phosphate + Ammonia + Hydrogen peroxide (R00277, EC 1.4.3.5). Catalysed by pyridoxamine 5'-phosphate oxidase: pdxH.
  Pyridoxamine phosphate <=> Pyridoxamine. ATP + Pyridoxamine <=> ADP + Pyridoxamine phosphate (R02493, EC 2.7.1.35). Catalysed by pyridoxine kinase: KCG34_15905.
  D-Gluconic acid <=> D-Glucono-1,5-lactone. D-Glucono-1,5-lactone + H2O <=> D-Gluconic acid (R01519, EC 3.1.1.17). Catalysed by gluconolactonase: KCG34_09140, KCG34_10385, KCG34_10415.
  D-Glucono-1,5-lactone <=> beta-D-Glucose. beta-D-Glucose + NAD+ <=> D-Glucono-1,5-lactone + NADH + H+ (R01520, EC 1.1.1.47). Catalysed by glucose 1-dehydrogenase: KCG34_11190.
  D-Glucono-1,5-lactone <=> beta-D-Glucose. beta-D-Glucose + NADP+ <=> D-Glucono-1,5-lactone + NADPH + H+ (R01521, EC 1.1.1.47). Catalysed by glucose 1-dehydrogenase: KCG34_11190.
  D-Glucono-1,5-lactone <=> D-Glucose. D-Glucose + Ubiquinone <=> D-Glucono-1,5-lactone + Ubiquinol (R06620, EC 1.1.5.2). Catalysed by quinoprotein glucose dehydrogenase: KCG34_02715.
  D-Gluconic acid <=> 6-Phospho-D-gluconate. ATP + D-Gluconic acid <=> ADP + 6-Phospho-D-gluconate (R01737, EC 2.7.1.12). Catalysed by gluconokinase: KCG34_10370.
  O-Phospho-L-serine <=> L-Cysteine. O-Phospho-L-serine + Hydrogen sulfide <=> L-Cysteine + Orthophosphate (R07274, EC 2.5.1.47). Catalysed by cysteine synthase: KCG34_03390, cysK.
  Tryptamine <=> Indole-3-acetaldehyde. Tryptamine + H2O + Oxygen <=> Indole-3-acetaldehyde + Ammonia + Hydrogen peroxide (R02173, EC 1.4.3.4). Catalysed by monoamine oxidase: KCG34_05095, KCG34_17385.
  3-Hydroxy-9,10-secoandrosta-1,3,5(10)-triene-9,17-dione <=> 3,4-Dihydroxy-9,10-secoandrosta-1,3,5(10)-triene-9,17-dione. 3-Hydroxy-9,10-secoandrosta-1,3,5(10)-triene-9,17-dione + Reduced FMN + Oxygen <=> 3,4-Dihydroxy-9,10-secoandrosta-1,3,5(10)-triene-9,17-dione + FMN + H2O (R09819, EC 1.14.14.12). Catalysed by 3-hydroxy-9,10-secoandrosta-1,3,5(10)-triene-9,17-dione monooxygenase: KCG34_10180, KCG34_11060.
  3-Hydroxy-5,9,17-trioxo-4,5:9,10-disecoandrosta-1(10),2-dien-4-oate <=> 3-[(3aS,4S,7aS)-7a-Methyl-1,5-dioxo-octahydro-1H-inden-4-yl]propanoate. 3-Hydroxy-5,9,17-trioxo-4,5:9,10-disecoandrosta-1(10),2-dien-4-oate + H2O <=> 3-[(3aS,4S,7aS)-7a-Methyl-1,5-dioxo-octahydro-1H-inden-4-yl]propanoate + (2Z,4Z)-2-Hydroxyhexa-2,4-dienoate (R09883, EC 3.7.1.17). Catalysed by 4,5:9,10-diseco-3-hydroxy-5,9,17-trioxoandrosta-1(10),2-diene-4-oate hydrolase: KCG34_11045.
  Thymine <=> Thymidine. Thymidine + Orthophosphate <=> Thymine + 2-Deoxy-D-ribose 1-phosphate (R01570, EC 2.4.2.4). Catalysed by thymidine phosphorylase: KCG34_02105.
  dTTP <=> dTMP. dTTP + H2O <=> dTMP + Diphosphate (R11323, EC 3.6.1.9, 3.6.1.-). Catalysed by nucleoside triphosphate diphosphatase: mazG; nucleoside triphosphate pyrophosphatase: maf, KCG34_16415.
  Thymidine <=> dTMP. dTMP + H2O <=> Thymidine + Orthophosphate (R01569, EC 3.1.3.5, 3.1.3.89). Catalysed by 5'/3'-nucleotidase: surE; 5'-nucleotidase: KCG34_24185.
  7,8-Diaminononanoate <=> 8-Amino-7-(carboxyamino)nonanoate. 7,8-Diaminononanoate + CO2 <=> 8-Amino-7-(carboxyamino)nonanoate (R12933, EC 6.3.3.3). Catalysed by dethiobiotin synthetase: bioD.
  3-Hydroxypimeloyl-CoA <=> 3-Oxopimeloyl-CoA. 3-Hydroxypimeloyl-CoA + NAD+ <=> 3-Oxopimeloyl-CoA + NADH + H+ (R05305, EC 1.1.1.35). Catalysed by 3-hydroxyacyl-CoA dehydrogenase: KCG34_09470.
  3-Oxopimeloyl-CoA <=> Glutaryl-CoA. 3-Oxopimeloyl-CoA + CoA <=> Glutaryl-CoA + Acetyl-CoA (R05586, EC 2.3.1.16). Catalysed by acetyl-CoA acyltransferase: KCG34_06155, KCG34_09475, KCG34_21635.
  Biotin <=> Biotinyl-5'-AMP. ATP + Biotin <=> Diphosphate + Biotinyl-5'-AMP (R01074, EC 6.3.4.15). Catalysed by BirA family transcriptional regulator, biotin operon repressor / biotin---[acetyl-CoA-carboxylase] ligase: KCG34_01035.
  Biotinyl-5'-AMP <=> Holo-[carboxylase]. Biotinyl-5'-AMP + Apo-[carboxylase] <=> AMP + Holo-[carboxylase] (R05145, EC 6.3.4.15). Catalysed by BirA family transcriptional regulator, biotin operon repressor / biotin---[acetyl-CoA-carboxylase] ligase: KCG34_01035.
  HCO3- <=> CO2. HCO3- + H+ <=> CO2 + H2O (R10092, EC 4.2.1.1). Catalysed by carbonic anhydrase: KCG34_18415.
  Maltose <=> D-Glucose. Maltose + H2O <=> 2 D-Glucose (R00028, EC 3.2.1.20). Catalysed by alpha-glucosidase: KCG34_05890, KCG34_18895, KCG34_19605, KCG34_23860.
  Tetrahydrobiopterin <=> 4a-Hydroxytetrahydrobiopterin. L-Phenylalanine + Tetrahydrobiopterin + Oxygen <=> L-Tyrosine + 4a-Hydroxytetrahydrobiopterin (R07211, EC 1.14.16.1). Catalysed by phenylalanine-4-hydroxylase: KCG34_20415.
  4a-Hydroxytetrahydrobiopterin <=> Dihydrobiopterin. 4a-Hydroxytetrahydrobiopterin <=> Dihydrobiopterin + H2O (R04734, EC 4.2.1.96). Catalysed by 4a-hydroxytetrahydrobiopterin dehydratase: KCG34_13910.
  Tetrahydrobiopterin <=> 7,8-Dihydrobiopterin. Tetrahydrobiopterin + NADP+ <=> 7,8-Dihydrobiopterin + NADPH + H+ (R11765, EC 1.5.1.3). Catalysed by dihydrofolate reductase: KCG34_09135.
  Naringenin <=> Naringenin 7-O-beta-D-glucoside. Naringenin 7-O-beta-D-glucoside + H2O <=> Naringenin + beta-D-Glucose (R13081, EC 3.2.1.21). Catalysed by beta-glucosidase: KCG34_03265, KCG34_04100, KCG34_07125, KCG34_08010, KCG34_10435, KCG34_10915, KCG34_11005, KCG34_12475, KCG34_25130; beta-glucosidase: KCG34_05535, KCG34_07090.
  Tyramine <=> 4-Hydroxyphenylacetaldehyde. Tyramine + H2O + Oxygen <=> 4-Hydroxyphenylacetaldehyde + Ammonia + Hydrogen peroxide (R02382, EC 1.4.3.4). Catalysed by monoamine oxidase: KCG34_05095, KCG34_17385.
  (S)-4-Hydroxymandelonitrile <=> Dhurrin. Dhurrin + H2O <=> (S)-4-Hydroxymandelonitrile + beta-D-Glucose (R10035, EC 3.2.1.21). Catalysed by beta-glucosidase: KCG34_03265, KCG34_04100, KCG34_07125, KCG34_08010, KCG34_10435, KCG34_10915, KCG34_11005, KCG34_12475, KCG34_25130; beta-glucosidase: KCG34_05535, KCG34_07090.
  Reduced FMN <=> FMN. Reduced FMN + NADP+ <=> FMN + NADPH + H+ (R05706, EC 1.5.1.38). Catalysed by FMN reductase: KCG34_02150, KCG34_09440.
  Reduced FMN <=> Prenylated FMNH2. Dimethylallyl phosphate + Reduced FMN <=> Prenylated FMNH2 + Orthophosphate (R11225, EC 2.5.1.129). Catalysed by flavin prenyltransferase: KCG34_16105.
  S-(Hydroxymethyl)glutathione <=> S-Formylglutathione. S-(Hydroxymethyl)glutathione + NAD+ <=> S-Formylglutathione + NADH + H+ (R06983, EC 1.1.1.284). Catalysed by S-(hydroxymethyl)glutathione dehydrogenase / alcohol dehydrogenase: KCG34_02395, KCG34_17540.
  S-Formylglutathione <=> Formate. S-Formylglutathione + H2O <=> Formate + Glutathione (R00527, EC 3.1.2.12). Catalysed by S-formylglutathione hydrolase: fghA (KCG34_20765).
  N-Methyl-L-glutamate <=> Formaldehyde. N-Methyl-L-glutamate + Acceptor + H2O <=> L-Glutamate + Formaldehyde + Reduced acceptor (R00609, EC 1.5.99.5). Catalysed by methylglutamate dehydrogenase subunit A: KCG34_11620; methylglutamate dehydrogenase subunit B: KCG34_11625; methylglutamate dehydrogenase subunit C: KCG34_11630; methylglutamate dehydrogenase subunit D: KCG34_11635.
  Dimethylamine <=> Methylamine. Dimethylamine + H2O + Electron-transferring flavoprotein <=> Methylamine + Formaldehyde + Reduced electron-transferring flavoprotein (R01588, EC 1.5.8.1). Catalysed by dimethylamine/trimethylamine dehydrogenase: KCG34_05695, KCG34_22905.
  Trimethylamine <=> Dimethylamine. Trimethylamine + H2O + Electron-transferring flavoprotein <=> Dimethylamine + Formaldehyde + Reduced electron-transferring flavoprotein (R02511, EC 1.5.8.2). Catalysed by dimethylamine/trimethylamine dehydrogenase: KCG34_05695, KCG34_22905.
  Molybdoenzyme molybdenum cofactor <=> Guanylyl molybdenum cofactor. Molybdoenzyme molybdenum cofactor + GTP <=> Guanylyl molybdenum cofactor + Diphosphate (R11581, EC 2.7.7.77). Catalysed by molybdenum cofactor guanylyltransferase: KCG34_23310.
  Dopamine <=> 3,4-Dihydroxyphenylacetaldehyde. Dopamine + H2O + Oxygen <=> 3,4-Dihydroxyphenylacetaldehyde + Ammonia + Hydrogen peroxide (R04300, EC 1.4.3.4). Catalysed by monoamine oxidase: KCG34_05095, KCG34_17385.
  3-Methoxytyramine <=> 3-Methoxy-4-hydroxyphenylacetaldehyde. 3-Methoxytyramine + H2O + Oxygen <=> 3-Methoxy-4-hydroxyphenylacetaldehyde + Hydrogen peroxide + Ammonia (R04890, EC 1.4.3.4). Catalysed by monoamine oxidase: KCG34_05095, KCG34_17385.
  5-Oxoproline <=> L-Glutamate. ATP + 5-Oxoproline + 2 H2O <=> ADP + Orthophosphate + L-Glutamate (R00251, EC 3.5.2.9). Catalysed by 5-oxoprolinase (ATP-hydrolysing): KCG34_22245.
  Propanoate <=> Propanoyl-CoA. ATP + Propanoate + CoA <=> AMP + Diphosphate + Propanoyl-CoA (R00925, EC 6.2.1.1). Catalysed by acetyl-CoA synthetase: acs.
  Propanoate <=> Propanoyl phosphate. ATP + Propanoate <=> ADP + Propanoyl phosphate (R01353, EC 2.7.2.1). Catalysed by acetate kinase: KCG34_15480.
  D-Tagatose 6-phosphate <=> D-Tagatose 1,6-bisphosphate. D-Tagatose 6-phosphate + ATP <=> D-Tagatose 1,6-bisphosphate + ADP (R03236, EC 2.7.1.11). Catalysed by 6-phosphofructokinase 2: KCG34_17720.
  D-Tagatose 6-phosphate <=> D-Tagatose 1,6-bisphosphate. CTP + D-Tagatose 6-phosphate <=> CDP + D-Tagatose 1,6-bisphosphate (R03237, EC 2.7.1.11). Catalysed by 6-phosphofructokinase 2: KCG34_17720.
  D-Tagatose 6-phosphate <=> D-Tagatose 1,6-bisphosphate. UTP + D-Tagatose 6-phosphate <=> UDP + D-Tagatose 1,6-bisphosphate (R03238, EC 2.7.1.11). Catalysed by 6-phosphofructokinase 2: KCG34_17720.
  D-Tagatose 6-phosphate <=> D-Tagatose 1,6-bisphosphate. ITP + D-Tagatose 6-phosphate <=> IDP + D-Tagatose 1,6-bisphosphate (R03239, EC 2.7.1.11). Catalysed by 6-phosphofructokinase 2: KCG34_17720.
  myo-Inositol 4-phosphate <=> myo-Inositol. myo-Inositol 4-phosphate + H2O <=> myo-Inositol + Orthophosphate (R01186, EC 3.1.3.25). Catalysed by myo-inositol-1(or 4)-monophosphatase: KCG34_16705, KCG34_19400.
  Agmatine <=> N-Carbamoylputrescine. Agmatine + H2O <=> N-Carbamoylputrescine + Ammonia (R01416, EC 3.5.3.12). Catalysed by agmatine deiminase: KCG34_12895.
  N-Carbamoylputrescine <=> Putrescine. N-Carbamoylputrescine + H2O <=> Putrescine + CO2 + Ammonia (R01152, EC 3.5.1.53). Catalysed by N-carbamoylputrescine amidase: aguB (KCG34_12890).
  4-Aminobutyraldehyde <=> 4-Aminobutanoate. 4-Aminobutyraldehyde + NADP+ + H2O <=> 4-Aminobutanoate + NADPH + H+ (R01986, EC 1.2.1.3). Catalysed by aldehyde dehydrogenase (NAD+): KCG34_10695, KCG34_11275, KCG34_19845.
  4-Aminobutyraldehyde <=> 4-Aminobutanoate. 4-Aminobutyraldehyde + NAD+ + H2O <=> 4-Aminobutanoate + NADH + H+ (R02549, EC 1.2.1.3). Catalysed by aldehyde dehydrogenase (NAD+): KCG34_10695, KCG34_11275, KCG34_19845.
  Putrescine <=> 4-Aminobutyraldehyde. Putrescine + Pyruvate <=> 4-Aminobutyraldehyde + L-Alanine (R08714, EC 2.6.1.113). Catalysed by putrescine---pyruvate transaminase: KCG34_24765.
  Spermidine <=> 1,3-Diaminopropane + 4-Aminobutyraldehyde. Spermidine + Oxygen + H2O <=> 1,3-Diaminopropane + 4-Aminobutyraldehyde + Hydrogen peroxide (R01914, EC 1.5.99.6). Catalysed by spermidine dehydrogenase: KCG34_02825, KCG34_02865.
  Spermidine <=> 1,3-Diaminopropane + 4-Aminobutyraldehyde. Spermidine + Acceptor + H2O <=> 1,3-Diaminopropane + 4-Aminobutyraldehyde + Reduced acceptor (R01915, EC 1.5.99.6). Catalysed by spermidine dehydrogenase: KCG34_02825, KCG34_02865.
  5-Hydroxy-N-formylkynurenine <=> 5-Hydroxykynurenine. 5-Hydroxy-N-formylkynurenine + H2O <=> 5-Hydroxykynurenine + Formate (R04911, EC 3.5.1.9). Catalysed by arylformamidase: kynB.
  L-Noradrenaline <=> 3,4-Dihydroxymandelaldehyde. L-Noradrenaline + H2O + Oxygen <=> 3,4-Dihydroxymandelaldehyde + Ammonia + Hydrogen peroxide (R02532, EC 1.4.3.4). Catalysed by monoamine oxidase: KCG34_05095, KCG34_17385.
  3,4-Dihydroxymandelaldehyde <=> L-Adrenaline. L-Adrenaline + H2O + Oxygen <=> 3,4-Dihydroxymandelaldehyde + Methylamine + Hydrogen peroxide (R02919, EC 1.4.3.4). Catalysed by monoamine oxidase: KCG34_05095, KCG34_17385.
  L-Metanephrine <=> 3-Methoxy-4-hydroxyphenylglycolaldehyde. L-Metanephrine + H2O + Oxygen <=> 3-Methoxy-4-hydroxyphenylglycolaldehyde + Hydrogen peroxide + Methylamine (R04894, EC 1.4.3.4). Catalysed by monoamine oxidase: KCG34_05095, KCG34_17385.
  3,4-Dihydroxymandelaldehyde <=> 3,4-Dihydroxyphenylethyleneglycol. 3,4-Dihydroxyphenylethyleneglycol + NAD+ <=> 3,4-Dihydroxymandelaldehyde + NADH + H+ (R04880, EC 1.1.1.1). Catalysed by S-(hydroxymethyl)glutathione dehydrogenase / alcohol dehydrogenase: KCG34_02395, KCG34_17540; alcohol dehydrogenase, propanol-preferring: KCG34_22360.
  L-Normetanephrine <=> 3-Methoxy-4-hydroxyphenylglycolaldehyde. L-Normetanephrine + H2O + Oxygen <=> 3-Methoxy-4-hydroxyphenylglycolaldehyde + Ammonia + Hydrogen peroxide (R04893, EC 1.4.3.4). Catalysed by monoamine oxidase: KCG34_05095, KCG34_17385.
  Creatinine <=> Creatine. Creatinine + H2O <=> Creatine (R01884, EC 3.5.2.10). Catalysed by creatinine amidohydrolase: KCG34_18280.
  L-Glutamate 5-semialdehyde <=> L-Glutamate. L-Glutamate 5-semialdehyde + NAD+ + H2O <=> L-Glutamate + NADH + H+ (R00245, EC 1.2.1.88). Catalysed by 1-pyrroline-5-carboxylate dehydrogenase: KCG34_05455; RHH-type transcriptional regulator, proline utilization regulon repressor / proline dehydrogenase / delta 1-pyrroline-5-carboxylate dehydrogenase: putA.
  3'-Phosphoadenylyl sulfate <=> Adenylyl sulfate. 3'-Phosphoadenylyl sulfate + H2O <=> Adenylyl sulfate + Orthophosphate (R00508, EC 3.1.3.7). Catalysed by 3'(2'), 5'-bisphosphate nucleotidase: cysQ (KCG34_05830), cysQ (KCG34_16865).
  D-Galactose <=> D-Galactono-1,4-lactone. D-Galactose + NAD+ <=> D-Galactono-1,4-lactone + NADH + H+ (R01094, EC 1.1.1.48). Catalysed by D-galactose 1-dehydrogenase: KCG34_15460.
  D-Galactose <=> D-Galactono-1,4-lactone. D-Galactose + NADP+ <=> D-Galactono-1,4-lactone + NADPH + H+ (R01097, EC 1.1.1.48). Catalysed by D-galactose 1-dehydrogenase: KCG34_15460.
  Arabinan <=> L-Arabinose. Arabinan + H2O <=> Arabinan + L-Arabinose (R01762, EC 3.2.1.55). Catalysed by alpha-L-arabinofuranosidase: KCG34_10945.
  Lactose <=> alpha-D-Glucose + D-Galactose. Lactose + H2O <=> alpha-D-Glucose + D-Galactose (R01678, EC 3.2.1.23). Catalysed by beta-galactosidase: KCG34_10950, KCG34_14300, KCG34_25240.
  Raffinose <=> Sucrose. Raffinose + H2O <=> D-Galactose + Sucrose (R01103, EC 3.2.1.22). Catalysed by alpha-galactosidase: KCG34_25150.
  Melibiose <=> D-Glucose. Melibiose + H2O <=> D-Galactose + D-Glucose (R01101, EC 3.2.1.22). Catalysed by alpha-galactosidase: KCG34_25150.
  D-Gal alpha 1->6D-Gal alpha 1->6D-Glucose <=> D-Galactose. D-Gal alpha 1->6D-Gal alpha 1->6D-Glucose + H2O <=> D-Galactose + Melibiose (R05549, EC 3.2.1.22). Catalysed by alpha-galactosidase: KCG34_25150.
  Raffinose <=> Stachyose. Stachyose + H2O <=> Raffinose + D-Galactose (R03634, EC 3.2.1.22). Catalysed by alpha-galactosidase: KCG34_25150.
  sn-Glycerol 3-phosphate <=> Glycerone phosphate. sn-Glycerol 3-phosphate + NAD+ <=> Glycerone phosphate + NADH + H+ (R00842, EC 1.1.1.94). Catalysed by glycerol-3-phosphate dehydrogenase (NAD(P)+): KCG34_18245.
  sn-Glycerol 3-phosphate <=> Glycerone phosphate. sn-Glycerol 3-phosphate + NADP+ <=> Glycerone phosphate + NADPH + H+ (R00844, EC 1.1.1.94). Catalysed by glycerol-3-phosphate dehydrogenase (NAD(P)+): KCG34_18245.
  sn-Glycerol 3-phosphate <=> Glycerol. ATP + Glycerol <=> ADP + sn-Glycerol 3-phosphate (R00847, EC 2.7.1.30). Catalysed by glycerol kinase: KCG34_02180, glpK (KCG34_08960).
  sn-Glycerol 3-phosphate <=> Glycerone phosphate. sn-Glycerol 3-phosphate + FAD <=> Glycerone phosphate + FADH2 (R00848, EC 1.1.5.3). Catalysed by glycerol-3-phosphate dehydrogenase: KCG34_02170.
  sn-Glycerol 3-phosphate <=> 1-Acyl-sn-glycerol 3-phosphate. Acyl phosphate + sn-Glycerol 3-phosphate <=> 1-Acyl-sn-glycerol 3-phosphate + Orthophosphate (R12241, EC 2.3.1.275). Catalysed by acyl phosphate:glycerol-3-phosphate acyltransferase: plsY (KCG34_24735).
  Acylglycerone phosphate <=> O-Alkylglycerone phosphate. Acylglycerone phosphate + Long-chain alcohol <=> O-Alkylglycerone phosphate + Long-chain acid anion (R04311, EC 2.5.1.26). Catalysed by alkyldihydroxyacetonephosphate synthase: KCG34_02175.
  N-Acetyl-D-glucosamine 6-phosphate <=> D-Glucosamine 6-phosphate. N-Acetyl-D-glucosamine 6-phosphate + H2O <=> D-Glucosamine 6-phosphate + Acetate (R02059, EC 3.5.1.25). Catalysed by N-acetylglucosamine-6-phosphate deacetylase: nagA (KCG34_01360).
  3-(Methylthio)propanoate <=> 1,2-Dihydroxy-5-(methylthio)pent-1-en-3-one. 1,2-Dihydroxy-5-(methylthio)pent-1-en-3-one + Oxygen <=> 3-(Methylthio)propanoate + Formate + CO (R07363, EC 1.13.11.53). Catalysed by 1,2-dihydroxy-3-keto-5-methylthiopentene dioxygenase: KCG34_00245.
  Lactosylceramide <=> Globotriaosylceramide. H2O + Globotriaosylceramide <=> D-Galactose + Lactosylceramide (R05961, EC 3.2.1.22). Catalysed by alpha-galactosidase: KCG34_25150.
  Globotriaosylceramide <=> Globoside. H2O + Globoside <=> N-Acetyl-D-galactosamine + Globotriaosylceramide (R05963, EC 3.2.1.52). Catalysed by hexosaminidase: KCG34_01355.
  GM3 <=> GM2. GM2 + H2O <=> GM3 + N-Acetyl-D-galactosamine (R06004, EC 3.2.1.52). Catalysed by hexosaminidase: KCG34_01355.
  CDP-diacylglycerol <=> Phosphatidylglycerophosphate. CDP-diacylglycerol + sn-Glycerol 3-phosphate <=> CMP + Phosphatidylglycerophosphate (R01801, EC 2.7.8.5). Catalysed by CDP-diacylglycerol---glycerol-3-phosphate 3-phosphatidyltransferase: pgsA (KCG34_17645).
  D-Glucose 6-phosphate <=> D-Glucose. ATP + D-Glucose <=> ADP + D-Glucose 6-phosphate (R00299, EC 2.7.1.2). Catalysed by glucokinase: glk.
  D-Glucose 6-phosphate <=> D-Fructose 6-phosphate (R00771, EC 5.3.1.9). Catalysed by transaldolase / glucose-6-phosphate isomerase: KCG34_21810.
  D-Ornithine <=> 5-Amino-2-oxopentanoic acid. D-Ornithine + 2-Oxo acid <=> 5-Amino-2-oxopentanoic acid + D-Amino acid (R02459, EC 2.6.1.21). Catalysed by D-alanine transaminase: KCG34_03045.
  Lactosylceramide <=> Glucosylceramide. Lactosylceramide + H2O <=> Glucosylceramide + D-Galactose (R03355, EC 3.2.1.23). Catalysed by beta-galactosidase: KCG34_10950, KCG34_14300, KCG34_25240.
  Lactosylceramide sulfate <=> Gangliotriaosylceramide-II3 sulfate. Gangliotriaosylceramide-II3 sulfate + H2O <=> Lactosylceramide sulfate + N-Acetyl-D-galactosamine (R12963, EC 3.2.1.52). Catalysed by hexosaminidase: KCG34_01355.
  Glutathione <=> Cys-Gly. Glutathione + H2O <=> Cys-Gly + L-Glutamate (R00494, EC 3.4.19.13). Catalysed by gamma-glutamyltranspeptidase / glutathione hydrolase: ggt (KCG34_02505), KCG34_10625, KCG34_15510.
  Cys-Gly <=> Glycine + L-Cysteine. Cys-Gly + H2O <=> L-Cysteine + Glycine (R00899, EC 3.4.11.1, 3.4.11.2). Catalysed by leucyl aminopeptidase: KCG34_03650, KCG34_18500; aminopeptidase N: pepN (KCG34_13515).
  Glutathione <=> (5-L-Glutamyl)-L-amino acid. Glutathione + L-Amino acid <=> Cys-Gly + (5-L-Glutamyl)-L-amino acid (R01262, EC 2.3.2.2). Catalysed by gamma-glutamyltranspeptidase / glutathione hydrolase: ggt, KCG34_10625, KCG34_15510.
  Glutathione <=> R-S-Glutathione. RX + Glutathione <=> Halide + R-S-Glutathione (R03522, EC 2.5.1.18). Catalysed by glutathione S-transferase: KCG34_00210, KCG34_02340, KCG34_04980, KCG34_06010, KCG34_09245, KCG34_12700, KCG34_14055, KCG34_15515, KCG34_16730, KCG34_17075, KCG34_17090, KCG34_17565, KCG34_19125, KCG34_20075, KCG34_21010, KCG34_21410, KCG34_22545, KCG34_23030, KCG34_24720.
  R-S-Glutathione <=> R-S-Cysteinylglycine. R-S-Glutathione + H2O <=> R-S-Cysteinylglycine + L-Glutamate (R03916, EC 2.3.2.2). Catalysed by gamma-glutamyltranspeptidase / glutathione hydrolase: ggt, KCG34_10625, KCG34_15510.
  R-S-Cysteinylglycine <=> S-Substituted L-cysteine. R-S-Cysteinylglycine + H2O <=> S-Substituted L-cysteine + Glycine (R04951, EC 3.4.11.1, 3.4.11.2). Catalysed by leucyl aminopeptidase: KCG34_03650, KCG34_18500; aminopeptidase N: pepN.
  Glutathione disulfide <=> Glutathione. 2 Glutathione + NADP+ <=> Glutathione disulfide + NADPH + H+ (R00115, EC 1.8.1.7). Catalysed by glutathione reductase (NADPH): gor (KCG34_00280).
  Glutathione <=> 5-Oxoproline + Cys-Gly. Glutathione <=> Cys-Gly + 5-Oxoproline (R11861, EC 4.3.2.7). Catalysed by glutathione-specific gamma-glutamylcyclotransferase: KCG34_17830.
  Glutathione disulfide <=> Glutathione. Hydrogen peroxide + 2 Glutathione <=> Glutathione disulfide + 2 H2O (R00274, EC 1.11.1.9). Catalysed by glutathione peroxidase: KCG34_04850, KCG34_11690.
  Glutathione disulfide <=> Glutathione. 2 Glutathione + ROOH <=> Glutathione disulfide + H2O + ROH (R12578, EC 1.11.1.27). Catalysed by glutaredoxin/glutathione-dependent peroxiredoxin: KCG34_19970.
  Tetrathionate <=> Thiosulfate. Tetrathionate + 2 e- <=> 2 Thiosulfate (R10150). Catalysed by tetrathionate reductase subunit B: KCG34_10310.
  L-Fuculose 1-phosphate <=> Glycerone phosphate. L-Fuculose 1-phosphate <=> Glycerone phosphate + (S)-Lactaldehyde (R02262, EC 4.1.2.17). Catalysed by L-fuculose-phosphate aldolase: KCG34_01630, KCG34_10475.
  L-Fucono-1,5-lactone <=> L-Fuconate. L-Fucono-1,5-lactone + H2O <=> L-Fuconate (R10689, EC 3.1.1.120). Catalysed by L-fucono-1,5-lactonase: KCG34_22010.
  Nitroalkane <=> Nitrite. Ethylnitronate + Oxygen + Reduced FMN <=> Acetaldehyde + Nitrite + FMN + H2O (R00025, EC 1.13.12.16). Catalysed by nitronate monooxygenase: KCG34_04400, KCG34_06125, KCG34_06265.
  Peptide <=> L-Proline. Peptide + H2O <=> L-Proline + Peptide (R00135, EC 3.4.11.5). Catalysed by proline iminopeptidase: pip (KCG34_09030).
  4-Hydroxy-2-oxoglutarate <=> Glyoxylate. 4-Hydroxy-2-oxoglutarate <=> Pyruvate + Glyoxylate (R00470, EC 4.1.3.42). Catalysed by 2-dehydro-3-deoxyphosphogluconate aldolase / (4S)-4-hydroxy-2-oxoglutarate aldolase: KCG34_02380.
  L-Asparagine <=> L-Aspartate. L-Asparagine + H2O <=> L-Aspartate + Ammonia (R00485, EC 3.5.1.1). Catalysed by L-asparaginase: KCG34_06005; L-asparaginase / beta-aspartyl-peptidase: KCG34_20305.
  ITP <=> IMP. ITP + H2O <=> IMP + Diphosphate (R00720, EC 3.6.1.66). Catalysed by XTP/dITP diphosphohydrolase: rdgB; nucleoside triphosphate diphosphatase: mazG.
  ITP <=> IDP. ATP + IDP <=> ADP + ITP (R00722, EC 2.7.4.6). Catalysed by nucleoside-diphosphate kinase: ndk.
  Ethanol <=> Acetaldehyde. Ethanol + NAD+ <=> Acetaldehyde + NADH + H+ (R00754, EC 1.1.1.1). Catalysed by S-(hydroxymethyl)glutathione dehydrogenase / alcohol dehydrogenase: KCG34_02395, KCG34_17540; alcohol dehydrogenase, propanol-preferring: KCG34_22360.
  Dolichyl phosphate D-mannose <=> GDP-mannose + Dolichyl phosphate. GDP-mannose + Dolichyl phosphate <=> GDP + Dolichyl phosphate D-mannose (R01009, EC 2.4.1.83). Catalysed by dolichol-phosphate mannosyltransferase: KCG34_13700.
  Butanal <=> Butanoyl-CoA. Butanal + CoA + NAD+ <=> Butanoyl-CoA + NADH + H+ (R01172, EC 1.2.1.10). Catalysed by acetaldehyde dehydrogenase: KCG34_11035.
